# Cardiolipin Biosynthesis CL(16:0/22:6(4Z,7Z,10Z,13Z,16Z,19Z)/22:5(7Z,10Z,13Z,16Z,19Z)/22:5(4Z,7Z,10Z,13Z,16Z)) (SMP0068926, PW069939)

Organism: Mus musculus
Category: Metabolic

## Summary
Cardiolipin (CL) is an important component of the inner mitochondrial membrane where it constitutes about 20% of the total lipid composition. It is essential for the optimal function of numerous enzymes that are involved in mitochondrial energy metabolism (Wikipedia). Cardiolipin biosynthesis occurs mainly in the mitochondria, but there also exists an alternative synthesis route for CDP-diacylglycerol that takes place in the endoplasmic reticulum. This second route may supplement this pathway. All membrane-localized enzymes are coloured dark green in the image. First, dihydroxyacetone phosphate (or glycerone phosphate) from glycolysis is used by the cytosolic enzyme glycerol-3-phosphate dehydrogenase [NAD(+)] to synthesize sn-glycerol 3-phosphate. Second, the mitochondrial outer membrane enzyme glycerol-3-phosphate acyltransferase esterifies an acyl-group to the sn-1 position of sn-glycerol 3-phosphate to form 1-acyl-sn-glycerol 3-phosphate (lysophosphatidic acid or LPA). Third, the enzyme 1-acyl-sn-glycerol-3-phosphate acyltransferase converts LPA into phosphatidic acid (PA or 1,2-diacyl-sn-glycerol 3-phosphate) by esterifying an acyl-group to the sn-2 position of the glycerol backbone. PA is then transferred to the inner mitochondrial membrane to continue cardiolipin synthesis. Fourth, magnesium-dependent phosphatidate cytidylyltransferase catalyzes the conversion of PA into CDP-diacylglycerol. Fifth, CDP-diacylglycerol--glycerol-3-phosphate 3-phosphatidyltransferase synthesizes phosphatidylglycerophosphate (PGP). Sixth, phosphatidylglycerophosphatase and protein-tyrosine phosphatase dephosphorylates PGP to form phosphatidylglycerol (PG). Last, cardiolipin synthase catalyzes the synthesis of cardiolipin by transferring a phosphatidyl group from a second CDP-diacylglycerol to PG. It requires a divalent metal cation cofactor.

## Reactions
1. NADH + Dihydroxyacetone phosphate + Hydrogen Ion => NAD + Glycerol 3-phosphate; enzyme: Glycerol-3-phosphate dehydrogenase [NAD(+)], cytoplasmic (Gpd1)
2. Palmityl-CoA + Glycerol 3-phosphate => Coenzyme A + LPA(16:0/0:0); enzyme: Glycerol-3-phosphate acyltransferase 1, mitochondrial (Gpam)
3. Docosahexaenoyl-CoA + LPA(16:0/0:0) => Coenzyme A + PA(16:0/22:6(4Z,7Z,10Z,13Z,16Z,19Z)); enzyme: 1-acyl-sn-glycerol-3-phosphate acyltransferase epsilon (Agpat5)
4. Transport: PA(16:0/22:6(4Z,7Z,10Z,13Z,16Z,19Z)) [Mitochondrial Outer Membrane] => PA(16:0/22:6(4Z,7Z,10Z,13Z,16Z,19Z)) [Mitochondrial Inner Membrane]
5. Cytidine triphosphate + PA(16:0/22:6(4Z,7Z,10Z,13Z,16Z,19Z)) => CDP-DG(16:0/22:6(4Z,7Z,10Z,13Z,16Z,19Z)) + Pyrophosphate; enzyme: Phosphatidate cytidylyltransferase 2 (Cds2); EC 2.7.7.41
6. CDP-DG(16:0/22:6(4Z,7Z,10Z,13Z,16Z,19Z)) + Glycerol 3-phosphate => Cytidine monophosphate + PGP(16:0/22:6(4Z,7Z,10Z,13Z,16Z,19Z)); enzyme: CDP-diacylglycerol--glycerol-3-phosphate 3-phosphatidyltransferase, mitochondrial (Pgs1); EC 2.7.8.5
7. Water + PGP(16:0/22:6(4Z,7Z,10Z,13Z,16Z,19Z)) => PG(16:0/22:6(4Z,7Z,10Z,13Z,16Z,19Z)) + Phosphate; enzyme: Phosphatidylglycerophosphatase and protein-tyrosine phosphatase 1 (Ptpmt1)
8. PG(16:0/22:6(4Z,7Z,10Z,13Z,16Z,19Z)) + CDP-DG(22:5(7Z,10Z,13Z,16Z,19Z)/22:5(4Z,7Z,10Z,13Z,16Z)) => CL(16:0/22:6(4Z,7Z,10Z,13Z,16Z,19Z)/22:5(7Z,10Z,13Z,16Z,19Z)/22:5(4Z,7Z,10Z,13Z,16Z)) + Cytidine monophosphate; enzyme: Cardiolipin synthase (CMP-forming) (Crls1)

## Linked pathways
Glycolysis via Dihydroxyacetone phosphate

## Proteins
Glycerol-3-phosphate acyltransferase 1, mitochondrial (Gpam, Q61586); Phosphatidylglycerophosphatase and protein-tyrosine phosphatase 1 (Ptpmt1, Q66GT5); CDP-diacylglycerol--glycerol-3-phosphate 3-phosphatidyltransferase, mitochondrial (Pgs1, Q8BHF7); Phosphatidate cytidylyltransferase 2 (Cds2, Q99L43); 1-acyl-sn-glycerol-3-phosphate acyltransferase epsilon (Agpat5, Q9D1E8); Cardiolipin synthase (CMP-forming) (Crls1, Q80ZM8); Glycerol-3-phosphate dehydrogenase [NAD(+)], cytoplasmic (Gpd1, P13707)

## Metabolites
CDP-DG(16:0/22:6(4Z,7Z,10Z,13Z,16Z,19Z)); CDP-DG(22:5(7Z,10Z,13Z,16Z,19Z)/22:5(4Z,7Z,10Z,13Z,16Z)); CL(16:0/22:6(4Z,7Z,10Z,13Z,16Z,19Z)/22:5(7Z,10Z,13Z,16Z,19Z)/22:5(4Z,7Z,10Z,13Z,16Z)); Coenzyme A; Cytidine monophosphate; Cytidine triphosphate; Dihydroxyacetone phosphate; Docosahexaenoyl-CoA; Glycerol 3-phosphate; Hydrogen Ion; LPA(16:0/0:0); NAD; NADH; PA(16:0/22:6(4Z,7Z,10Z,13Z,16Z,19Z)); PG(16:0/22:6(4Z,7Z,10Z,13Z,16Z,19Z)); PGP(16:0/22:6(4Z,7Z,10Z,13Z,16Z,19Z)); Palmityl-CoA; Phosphate; Pyrophosphate; Water